190146.13 (emmamglass/ProbioticsAndWomensHealth), a genome-scale metabolic model of Actinotignum urinale: subsystems with one or two reactions
The model file names no subsystems; reactions are grouped by the subsystem or pathway that their identifiers have in BiGG, VMH, KEGG or MetaCyc, so a group may be only a fragment of its pathway.
Identifiers like jeh:EJN90_03875 are KEGG genes, often of other species, which seem to stand in for this genome's matching genes.

lactose degradation II
1. 3-Ketolactose Hydrolase, EC 3.2.1.23
   3-Ketolactose + H2O <=> beta-D-Glucose + 3-Keto-beta-D-galactose  (cytosol)
   Genes: jeh:EJN90_03875

D-Alanine metabolism
1. ALAR, EC 5.1.1.1
   L-Alanine <=> D-Alanine  (cytosol)
   Genes: asg:FB03_03750 or kod:HBK84_03605 or rrs:RoseRS_2559
2. ALAALAr, EC 6.3.2.4
   ATP + 2 D-Alanine => ADP + Phosphate + H+ + Ala-Ala  (cytosol)
   Genes: asg:FB03_06555 or asg:FB03_02900

Sulfur metabolism
1. alkanesulfonate, reduced-FMN:oxygen oxidoreductase, EC 1.14.14.5
   Alkanesulfonate + O2 + FMNH2 <=> FMN + Sulfite + RCHO + H2O  (cytosol)
   Genes: pam:PANA_1376
2. L-Homocysteine Hydrogen-Sulfide-Lyase (Deaminating; 2-Oxobutanoate-Forming), EC 4.4.1.2
   H2O + Homocysteine => NH3 + H+ + 2-Oxobutyrate + H2S  (cytosol)

N-Glycan biosynthesis
1. GDPmannose:dolichyl-phosphate O-beta-D-mannosyltransferase, EC 2.4.1.83
   GDP-mannose + Dolichyl phosphate + H+ <=> Dolichyl phosphate D-mannose + GDP  (cytosol)
   Genes: hals:D7D81_14135 or asg:FB03_02290 or mbak:MSBR3_0725 or lbo:LBWT_4040

Biosynthesis of unsaturated fatty acids
1. rxn07573, EC 1.1.1.-
   3-Oxostearoyl-CoA + NADPH + H+ <=> 3-Hydroxystearoyl-CoA + NADP  (cytosol)
   Genes: spoa:EQM13_17665 or psty:BFS30_06510 or bhan:CGC63_13375

cyanate degradation
1. Carbonic acid hydro-lyase, EC 4.2.1.1
   H+ + H2CO3 <=> H2O + CO2  (cytosol)
   Genes: alg:AQULUS_11450 or sur:STAUR_2177

superpathway of cytosolic glycolysis (plants), pyruvate dehydrogenase and TCA cycle
1. 2-Oxoglutarate dehydrogenase complex, EC 1.2.1.M9, 1.2.4.2, 1.8.1.4
   2-Oxoglutarate + NAD + CoA <=> Succinyl-CoA + NADH + CO2  (cytosol)
   Genes: asg:FB03_01310 or asg:FB03_01315

molybdenum cofactor biosynthesis
1. Adenylyl-Molybdopterin:Molybdate Molybdate Transferase (Amp-Forming), EC 2.10.1.1
   Molybdate + 5'-O-{[({[(5aR,8R,9aR)-2-amino-4-oxo-6-sulfanyl-7-sulfido-3,5,5a,8,9a,10-hexahydro-4H-pyrano[3,2-g]pteridin-8-yl]methoxy}phosphinato)oxy]phosphinato}adenosine + H+ <=> Mo-molybdopterin + H2O + AMP  (cytosol)
   Genes: aai:AARI_04680 or iva:Isova_2221 or asg:FB03_04790

Nitrogen metabolism
1. ATP:carbamate phosphotransferase, EC 2.7.2.2
   Carbamate + ATP <=> ADP + Carbamoylphosphate  (cytosol)
   Genes: tbw:NCTC13354_00127 or haxi:HAALTHF_04080n or reh:H16_A2106 or mick:B1A86_00006200
2. reduced ferredoxin:dinitrogen oxidoreductase (ATP-hydrolysing), EC 1.18.6.1
   N2 + 8 Reducedferredoxin + 16 H2O + 16 ATP <=> 8 Oxidizedferredoxin + H2 + 16 ADP + 16 Phosphate + 2 NH3 + 6 H+  (cytosol)
   Genes: dku:Desku_2205 or mthr:MSTHT_0087

enterobacterial common antigen biosynthesis
1. Udp-N-Acetyl-D-Glucosamine:Undecaprenyl-Phosphate N-Acetyl-D-Glucosamine Phosphotransferase, EC 2.7.8.33
   UDP-N-acetylglucosamine + Undecaprenylphosphate <=> UMP + Undecaprenyl diphospho N-acetyl-glucosamine  (cytosol)
   Genes: gur:Gura_3046 or actt:DDD63_09230 or now:GBF35_33210

Biosynthesis of ansamycins
1. 1-deoxy-1-imino-D-erythrose 4-phosphate synthase, EC 2.2.1.1
   ribose-5-phosphate + Aminofructose 6-phosphate <=> Iminoerythrose 4-phosphate + Sedoheptulose7-phosphate  (cytosol)
   Genes: asg:FB03_02065

Carbon fixation in photosynthetic organisms
1. Transketolase, Putative, EC 2.2.1.1
   D-fructose-6-phosphate + Glyceraldehyde3-phosphate <=> D-Erythrose4-phosphate + D-Xylulose5-phosphate  (cytosol)
   Genes: asg:FB03_02065
2. Sedoheptulose 1,7-Bisphosphate D-Glyceraldehyde-3-Phosphate-Lyase, EC 4.1.2.-, 4.1.2.13
   Glycerone-phosphate + D-Erythrose4-phosphate <=> Sedoheptulose 1,7-bisphosphate  (cytosol)
   Genes: asg:FB03_05900

Lipopolysaccharide biosynthesis
1. LAUROYLACYLTRAN-RXN, EC 2.3.1.-, 2.3.1.241
   kdo2-lipid iva + Dodecanoyl-ACP <=> Lauroyl-KDO2-lipid IV(A) + ACP  (cytosol)
   Genes: bpo:BP951000_0827

Aminoacyl-tRNA biosynthesis
1. Glu-Trna(Gln):L-Glutamine Amido-Ligase(Adp-Forming), EC 6.3.5.7
   Glu-tRNA(Gln) + H2O + ATP + L-Glutamine <=> Gln-tRNA(Gln) + ADP + Phosphate + L-Glutamate + H+  (cytosol)
   Genes: asg:FB03_08920 or asg:FB03_08925 or asg:FB03_08930
2. Asp-tRNA(Asn):L-glutamine amido-ligase (ADP-forming), EC 6.3.5.6
   Asn-tRNA(Asn) + ADP + Phosphate + L-Glutamate + 2 H+ <=> Asp-tRNA(Asn) + H2O + ATP + L-Glutamine  (cytosol)
   Genes: asg:FB03_08920 or asg:FB03_08925 or asg:FB03_08930

Styrene degradation
1. Acrylamidase, EC 3.5.1.4
   Acrylamide + H2O => Acrylate + NH3  (cytosol)
   Genes: lagg:B0E33_10030 or vei:Veis_0353 or asg:FB03_07940

Aminobenzoate degradation
1. Acylamide aminohydrolase, EC 3.5.1.4
   Benzamide + H2O => NH3 + Benzoate  (cytosol)
   Genes: lagg:B0E33_10030 or vei:Veis_0353 or asg:FB03_07940
2. vanillin:NAD oxidoreductase, EC 1.2.1.67
   Vanillin + H2O + NAD <=> Vanillate + NADH + 2 H+  (cytosol)
   Genes: phr:C6569_00880

Synthesis and degradation of ketone bodies
1. Hydroxymethylglutaryl Coa Synthase, Mitochondrial, EC 2.3.3.10, 4.1.3.5
   Acetoacetyl-CoA + H2O + Acetyl-CoA => HMG-CoA + CoA + H+  (cytosol)
   Genes: asg:FB03_00135

Chloroalkane and chloroalkene degradation
1. Reduced Ferredoxin:Acetylene Oxidoreductase (Atp-Hydrolysing), EC 1.18.6.1
   Ethyne + H2O + ATP + H+ + Reducedferredoxin <=> Ethylene + ADP + Phosphate + Oxidizedferredoxin  (cytosol)
   Genes: dku:Desku_2205 or mthr:MSTHT_0087
2. cis-3-Chloro-2-propene-1-ol:NAD+ oxidoreductase, EC 1.1.1.1
   cis-3-Chloro-2-propene-1-ol + NAD <=> cis-3-Chloroallyl aldehyde + NADH + H+  (cytosol)
   Genes: asg:FB03_05125

Naphthalene degradation
1. Alcohol:Nad+ Oxidoreductase, EC 1.1.1.1
   (2-Naphthyl)methanol + NAD <=> 2-Naphthaldehyde + NADH + H+  (cytosol)
   Genes: asg:FB03_05125
2. 1-Hydroxymethylnaphthalene:Nad+ Oxidoreductase, EC 1.1.1.1
   1-Naphthalenemethanol + NAD <=> 1-Naphthaldehyde + NADH + H+  (cytosol)
   Genes: asg:FB03_05125

Cyanoamino acid metabolism
1. (R)-Prunasin beta-D-glucohydrolase, EC 3.2.1.118
   H2O + (R)-Prunasin <=> Mandelonitrile + ALPHA-D-GLUCOSE  (cytosol)
   Genes: chn:A605_01815 or prd:F7984_03645 or now:GBF35_11770 or psei:GCE65_08370
2. amygdalin beta-glucosidase, EC 3.2.1.117
   (R)-Prunasin + ALPHA-D-GLUCOSE <=> (R)-Amygdalin + H2O  (cytosol)
   Genes: chn:A605_01815 or prd:F7984_03645 or now:GBF35_11770 or psei:GCE65_08370

Phenylpropanoid biosynthesis
1. Beta-D-Glucosyl-2-Coumarinate Glucohydrolase, EC 3.2.1.21
   beta-D-Glucosyl-2-coumarinate + H2O <=> 2-Coumarinate + beta-D-Glucose  (cytosol)
   Genes: chn:A605_01815 or prd:F7984_03645 or now:GBF35_11770 or psei:GCE65_08370
2. S-Adenosyl-L-Methionine:Caffeoyl-Coa 3-O-Methyltransferase, EC 2.1.1.104
   5-Hydroxyferuloyl-CoA + S-Adenosyl-L-methionine <=> Sinapoyl-CoA + S-Adenosyl-homocysteine + H+  (cytosol)
   Genes: sro:Sros_9023

Flavone and flavonol biosynthesis
1. beta-D-glucuronoside glucuronosohydrolase, EC 3.2.1.31
   Luteolin 7-O-[beta-D-glucuronosyl-(1->2)-beta-D-glucuronide]-4'-O-beta-D- glucuronide + H2O <=> Luteolin 7-O-beta-D-diglucuronide + beta-D-Glucuronic acid  (cytosol)
   Genes: tbw:NCTC13354_00410

Steroid hormone biosynthesis
1. Estrone 3-sulfate sulfohydrolase, EC 3.1.6.1, 3.1.6.2
   Estrone 3-sulfate + H2O => Estrone + Sulfate + H+  (cytosol)
   Genes: vir:X953_15095

pyruvate fermentation to acetate and lactate I
1. Pyruvate Dehydrogenase, EC 1.2.1.-, 1.2.1.M10, 1.2.4.1
   NAD + CoA + Pyruvate <=> NADH + CO2 + Acetyl-CoA  (cytosol)
   Genes: asg:FB03_01315 or asg:FB03_01215

Histidine metabolism
1. 5-Amino-2-oxopentanoate:2-oxoglutarate aminotransferase, EC 2.6.1.9
   imidazole acetol-phosphate + L-Glutamate <=> L-histidinol-phosphate + 2-Oxoglutarate  (cytosol)
   Genes: asg:FB03_07350
2. 1-(5-Phosphoribosyl)-5-[(5-Phosphoribosylamino)Methylideneamino]Imidazole-4-Carboxamide Ketol-Isomerase, EC 5.3.1.16
   phosphoribosylformiminoaicar-phosphate <=> phosphoribulosylformimino-AICAR-phosphate  (cytosol)
   Genes: stea:C0679_10530

Biosynthesis of type II polyketide products
1. R09354
   Plicamycin => 4'-keto-mithramycin + 2 H+  (cytosol)
   Genes: ag:CAK50787

superpathway of seleno-compound metabolism
1. O3-Acetyl-L-serine acetate-lyase (adding hydrogen sulfide), EC 2.5.1.47
   O-Acetyl-L-serine + Selenide <=> Selenocysteine + Acetate  (cytosol)
   Genes: asg:FB03_00280

beta-Alanine metabolism
1. 3-Hydroxypropionyl-CoA hydro-lyase, EC 4.2.1.116, 4.2.1.17
   3-Hydroxypropanoyl-CoA <=> Acrylyl-CoA + H2O  (cytosol)
   Genes: dex:HWD60_13890

unsaturated, even numbered fatty acid beta-oxidation
1. Atech2, EC 4.2.1.119, 4.2.1.17, 4.2.1.55
   3-Hydroxybutanoyl-CoA <=> H2O + Crotonyl-CoA  (cytosol)
   Genes: dex:HWD60_13890

fatty acid beta-oxidation II (peroxisome)
1. Acyl-Coa Oxidase, EC 1.3.3.6
   Hexanoyl-CoA + O2 => H2O2 + (2E)-Hexenoyl-CoA  (cytosol)
   Genes: fnu:FN1424

Glycosphingolipid biosynthesis - ganglio series
1. N-Acetyl-D-galactosaminyl-(N-acetylneuraminyl)-D-galactosyl-D- glucosylceramide N-acetylhexosaminohydrolase, EC 3.2.1.52
   GM2 + H2O <=> N-Acetyl-beta-D-galactosamine + GM3  (cytosol)
   Genes: gdj:Gdia_1396

beta-alanine biosynthesis II
1. Propionate--Coa Ligase, EC 6.2.1.1, 6.2.1.17
   ATP + CoA + Propionate => PPi + AMP + H+ + Propionyl-CoA  (cytosol)
   Genes: mrb:Mrub_1301

Butirosin and neomycin biosynthesis
1. FMNH2:NAD+ oxidoreductase, EC 1.5.1.-, 1.5.1.29, 1.5.1.39
   NAD + FMNH2 <=> NADH + FMN + H+  (cytosol)
   Genes: lga:LGAS_1750
2. FMN reductase, EC 1.5.1.-, 1.5.1.29, 1.5.1.38
   NADPH + FMN + H+ <=> NADP + FMNH2  (cytosol)
   Genes: vpi:BW732_11305

Inositol phosphate metabolism
1. D-Chiro-Inositol:Nad+ Oxidoreductase, EC 1.1.1.18, 1.1.1.369
   (+)-chiro-inositol + NAD <=> (2R,3R,4S,5S,6R)-2,3,4,5,6-pentahydroxycyclohexanone + NADH + H+  (cytosol)
   Genes: asg:FB03_03590

superpathway of (Kdo)2-lipid A biosynthesis
1. D-Arabinose-5-Phosphate Aldose-Ketose-Isomerase, EC 5.3.1.13
   D-Ribulose5-phosphate <=> D-Arabinose5-phosphate  (cytosol)
   Genes: metr:BSY238_981

Lipoic acid metabolism
1. ATP:lipoate adenylyltransferase, EC 2.7.7.63
   (R)-Lipoic acid + ATP => PPi + Lipoyl-AMP  (cytosol)
   Genes: asg:FB03_04080
2. rxn07585, EC 2.7.7.63
   Lipoyl-AMP + Apoprotein <=> Protein N6-(lipoyl)lysine + AMP + 2 H+  (cytosol)
   Genes: asg:FB03_04080

glycerol degradation V
1. Phosphoenolpyruvate:glycerone phosphotransferase, EC 2.7.1.121
   Glycerone + Phosphoenolpyruvate => Pyruvate + Glycerone-phosphate  (cytosol)
   Genes: tpro:Ga0080559_TMP3676

Ethylbenzene degradation
1. 2-Hydroxy-6-oxo-octa-2,4-dienoate acylhydrolase, EC 3.7.1.-
   2-Hydroxy-6-oxo-octa-2,4-dienoate + H2O => Oxopent-4-enoate + H+ + Propionate  (cytosol)
   Genes: sch:Sphch_3441

L-idonate degradation
1. L-Idonate:NADP oxidoreductase, EC 1.1.1.128, 1.1.1.264
   L-Idonate + NADP <=> 5-Dehydrogluconate + NADPH + H+  (cytosol)
   Genes: asg:FB03_06065

Taurine and hypotaurine metabolism
1. Acetyl-Coa:Phosphate Acetyltransferase, EC 2.3.1.8
   Phosphate + Acetyl-CoA <=> Acetylphosphate + CoA  (cytosol)
   Genes: asg:FB03_03560
2. Acetate Kinase (Ec:2.7.2.1), EC 2.7.2.15
   ATP + Acetate <=> ADP + Acetylphosphate  (cytosol)
   Genes: asg:FB03_03565

indole-3-acetate degradation
1. Anthranilate Hydroxylase, EC 1.14.12.1
   NADH-P-OR-NOP + O2 + 3 H+ + Anthranilate <=> Catechol + NAD(P)+ + CO2 + NH3  (cytosol)

nitrate reduction I (denitrification)
1. Trans-Rxn0-239.Cp
   Nitrite [extracellular] + Nitrate [extracellular] <=> Nitrite [cytosol] + Nitrate [cytosol]

L-lysine biosynthesis I
1. L-Aspartate-4-Semialdehyde Hydro-Lyase (Adding Pyruvate And Cyclizing), EC 4.2.1.52
   Pyruvate + L-Aspartate4-semialdehyde => Dihydrodipicolinate + 2 H2O + H+  (cytosol)

capsaicin biosynthesis
1. RXN-8926
   Isobutyryl-CoA + 3 H2O + H+ + 2 Malonyl-acyl-carrierprotein- <=> (E)-8-methyl-6-nonenoate + 4 O2 + CoA + 2 ACP  (cytosol)
2. rxn41088_c
   9 NADPH + 8 H+ + Isobutyryl-CoA + 2 Malonyl-acyl-carrierprotein- <=> 5 H2O + 9 NADP + CoA + 2 ACP + (E)-8-methyl-6-nonenoate  (cytosol)

superpathway of phospholipid biosynthesis I (bacteria)
1. Glycerol Phosphate Dehydrogenase (Nicotinamide Adenine Dinucleotide (Phosphate)), EC 1.1.1.94
   Glycerol-3-phosphate + NAD(P)+ <=> H+ + Glycerone-phosphate + NADH-P-OR-NOP  (cytosol)

pyrimidine deoxyribonucleosides salvage
1. Ara-C Kinase, EC 2.7.1.74
   GTP + Deoxycytidine <=> GDP + H+ + dCMP  (cytosol)

nitrogen fixation II (flavodoxin)
1. rxn46323_c, EC 1.19.6.1
   4 Reduced-flavodoxins + 16 H2O + 16 ATP + N2 <=> 4 Oxidized-flavodoxins + 16 ADP + 16 Phosphate + 2 NH3 + 6 H+ + H2  (cytosol)

rubber biosynthesis
1. Farnesyl Diphosphate:Isopentenyl Diphosphate Farnesyl Cistransferase, EC 2.5.1.-
   Isopentenyldiphosphate + Farnesyldiphosphate => trans,trans,cis-Geranylgeranyl diphosphate + PPi + H+  (cytosol)

nitrite-dependent anaerobic methane oxidation
1. R09996
   2 NO <=> O2 + N2  (cytosol)

toluene degradation IV (aerobic) (via catechol)
1. rxn40789_c, EC 1.2.1.85
   2-Hydroxymuconic semialdehyde + H2O + NAD <=> (2Z,4E)-2-hydroxyhexa-2,4-dienedioate + NADH + 2 H+  (cytosol)

Bisphenol degradation
1. aryl-ester hydrolase, EC 3.1.1.-, 3.1.1.2
   4-Hydroxyphenylacetate + H2O <=> Quinol + Acetate  (cytosol)

Tropane, piperidine and pyridine alkaloid biosynthesis
1. L-Lysine:NAD+ 6-oxidoreductase (deaminating), EC 1.4.1.18
   H2O + NAD + L-Lysine <=> Allysine + NADH + NH3 + H+  (cytosol)

pyrimidine deoxyribonucleotides de novo biosynthesis II
1. RXN0-724
   UTP + 2 H+ + Reduced-flavodoxins <=> H2O + dUTP + Oxidized-flavodoxins  (cytosol)

4-aminophenol degradation
1. benzene-1,4-diol synthase, EC 3.5.4.-
   p-Aminophenol + H2O + H+ <=> NH3 + Quinol  (cytosol)

L-leucine degradation I
1. 2Keto-4Methyl-Pentanoate-Dehydrog-Rxn.M, EC 1.2.1.25
   NAD + CoA + 4MOP <=> NADH + CO2 + Isovaleryl-CoA  (cytosol)

poly(ribitol phosphate) wall teichoic acid biosynthesis I (B. subtilis)
1. Udp-N-Acetyl-D-Mannosamine:N-Acetyl-Beta-D-Glucosaminyldiphosphoundecaprenol Beta-1,4-N-Acetylmannosaminyltransferase, EC 2.4.1.187
   UDP-N-acetyl-D-mannosamine + Undecaprenyl diphospho N-acetyl-glucosamine <=> N-Acetyl-beta-D-mannosaminyl-1,4-N-acetyl-D- glucosaminyldiphosphoundecaprenol + UDP  (cytosol)

L-methionine biosynthesis IV (archaea)
1. rxn41427_c, EC 2.8.1.m
   3 H+ + H2S + L-Aspartate4-semialdehyde + 2 Reduced-ferredoxins <=> H2O + Homocysteine + 2 Oxidized-ferredoxins  (cytosol)

iron reduction and absorption
1. RXN-9458.ce
   2 Fe2+ [extracellular] <=> 2 Fe2+ [cytosol]

nitrate reduction V (assimilatory)
1. Nitrite reductase (NAD(P)H), EC 1.7.1.4
   4 H+ + Nitrite + 3 NADH-P-OR-NOP <=> 2 H2O + NH3 + 3 NAD(P)+  (cytosol)

L-lysine degradation XI (mammalian)
1. L-Alpha-Aminoadipate Delta-Semialdehyde:Nad+ Oxidoreductase, EC 1.2.1.31
   H2O + Allysine + NAD(P)+ <=> 2 H+ + L-2-Aminoadipate + NADH-P-OR-NOP  (cytosol)

orthanilate degradation
1. RXN-13120
   (2Z,4E)-2-hydroxyhexa-2,4-dienedioate <=> (3E)-2-oxohex-3-enedioate  (cytosol)

2-amino-3-carboxymuconate semialdehyde degradation to glutaryl-CoA
1. rxn44063_c
   NAD + 2-Oxoadipate <=> NADH + H+ + (3E)-2-oxohex-3-enedioate  (cytosol)

hydrogen production I
1. bifurcating [FeFe] hydrogenase, EC 1.12.1.4
   NAD + 2 H2 + 2 Oxidized-ferredoxins <=> NADH + 3 H+ + 2 Reduced-ferredoxins  (cytosol)

archaetidylserine and archaetidylethanolamine biosynthesis
1. rxn45744_c
   (2S)-2,3-bis{[(3R,7R,11R)-3,7,11,15-tetramethylhexadecyl]oxy}propyl phosphate + 16 Oxidized-ferredoxins <=> 2,3-Bis-O-(geranylgeranyl)glycerol 1-phosphate + 16 H+ + 16 Reduced-ferredoxins  (cytosol)
2. rxn46348_c, EC 1.3.1.101
   8 NAD(P)+ + (2S)-2,3-bis{[(3R,7R,11R)-3,7,11,15-tetramethylhexadecyl]oxy}propyl phosphate <=> 8 H+ + 2,3-Bis-O-(geranylgeranyl)glycerol 1-phosphate + 8 NADH-P-OR-NOP  (cytosol)